Halomonas_elongata_ModelV2 (EnuhBlaise/Halomonas-elongata-Genome-Scale-Model): Carbohydrates and related molecules
Organism: Halomonas elongata
12 reactions and 9 genes.
The model file names no subsystems; reactions are grouped by the subsystem or pathway that their identifiers have in BiGG, VMH, KEGG or MetaCyc, so a group may be only a fragment of its pathway.

- H2O + NAD+ + Propanal -> 2 H+ + NADH + Propionate (n-C3:0) in the cytosol. Aldehyde dehydrogenase  propanal  NAD, encoded by fig_6666666_879901_peg_3013.
- H2O + NAD+ + Aminoacetaldehyde -> Glycine + H+ + NADH in the cytosol. Aldehyde dehydrogenase  aminoacetaldehyde  NAD, encoded by fig_6666666_879901_peg_3013.
- H2O + NAD+ + Hexanal -> 2 H+ + Hexanoate (n-C6:0) + NADH in the cytosol. Aldehyde dehydrogenase  hexanal  NAD (EC 1.2.1.3, 1.2.1.36, 1.2.1.48), encoded by fig_6666666_879901_peg_3013.
- D Galactarate -> H2O + 5 Dehydro 4 deoxy D glucarate in the cytosol. Galactarate dehydratase (EC 4.2.1.42), encoded by fig_6666666_879901_peg_482.
- 5 Dehydro 4 deoxy D glucarate -> Pyruvate + 2 Hydroxy 3 oxopropanoate in the cytosol. 5 dehydro 4 deoxyglucarate aldolase (EC 4.1.2.20), no gene assigned.
- (R)-Glycerate + NAD+ <-> H+ + NADH + 2 Hydroxy 3 oxopropanoate in the cytosol. 2 hydroxy 3 oxopropionate reductase  NAD (EC 1.1.1, 1.1.1.60), encoded by fig_6666666_879901_peg_3514.
- D-Glucarate -> H2O + 5 Dehydro 4 deoxy D glucarate in the cytosol. Glucarate dehydratase (EC 4.2.1.40), encoded by fig_6666666_879901_peg_483.
- ATP + 2-Inosose -> ADP + Dihydroxyacetone phosphate + 2 H+ + Malonate semialdehyde in the cytosol. Inositol catabolic reactions  lumped, encoded by fig_6666666_879901_peg_3074 and fig_6666666_879901_peg_3082 and fig_6666666_879901_peg_3083.
- 3 H2O + Alpha L Arabinan -> 3 L-Arabinose in the extracellular space. Alpha N arabinofuranosidase, encoded by fig_6666666_879901_peg_1071.
- 2 H2O + Dextrin -> 2 D-Glucose in the cytosol. Maltodextrin glucosidase  dextrin, encoded by fig_6666666_879901_peg_2649.
- H2O + Salicin 6-phosphate -> D-Glucose 6-phosphate + 2 Hydroxymethyl phenol in the cytosol. Salicin 6 phosphate glucohydrolase (EC 3.2.1.86), no gene assigned.
- FADH2 [cytosol] + 2 H+ [extracellular space] + Menaquinone 7 [cytosol] -> FAD [cytosol] + 2 H+ [cytosol] + Menaquinol 7 [cytosol]. Succinate dehydrogenase, no gene assigned.